Microbial metabolism in diverse environments - Streptomyces antimycoticus (part 2 of 3)
KEGG pathway sant01120
Organism: Streptomyces antimycoticus (Prokaryotes > Bacteria > Actinomycetota > Streptomyces)
Derived from the reference map by orthology, which does not show that the pathway is active here.
Only part of this genome's gene assignments is listed here.

[Further reactions]
  Propanoyl-CoA <=> (S)-Methylmalonyl-CoA. ATP + Propanoyl-CoA + HCO3- <=> ADP + Orthophosphate + (S)-Methylmalonyl-CoA (R01859, EC 6.4.1.3). Catalysed by propionyl-CoA carboxylase beta subunit: QR300_02910, QR300_25380; acetyl-CoA/propionyl-CoA/long-chain acyl-CoA carboxylase, biotin carboxylase, biotin carboxyl carrier protein: QR300_02925, QR300_25355, QR300_26960; acyl-CoA carboxylase epsilon subunit: QR300_25375.
  (S)-Methylmalonyl-CoA <=> (R)-Methylmalonyl-CoA. (R)-Methylmalonyl-CoA <=> (S)-Methylmalonyl-CoA (R02765, EC 5.1.99.1). Catalysed by methylmalonyl-CoA/ethylmalonyl-CoA epimerase: mce (QR300_14785).
  (R)-Methylmalonyl-CoA <=> Succinyl-CoA (R00833, EC 5.4.99.2). Catalysed by methylmalonyl-CoA mutase: scpA (QR300_05625), mutA (QR300_05630); methylmalonyl-CoA mutase, N-terminal domain: QR300_25005.
  3-Methylfumaryl-CoA <=> (3S)-Citramalyl-CoA. 3-Methylfumaryl-CoA + H2O <=> (3S)-Citramalyl-CoA (R09282, EC 4.2.1.153). Catalysed by 3-methylfumaryl-CoA hydratase: QR300_38365.
  (2S)-Ethylmalonyl-CoA <=> (2R)-Ethylmalonyl-CoA (R09979, EC 5.1.99.1). Catalysed by methylmalonyl-CoA/ethylmalonyl-CoA epimerase: mce.
  (2R)-Ethylmalonyl-CoA <=> (2S)-Methylsuccinyl-CoA (R09292, EC 5.4.99.63). Catalysed by ethylmalonyl-CoA mutase: QR300_11060.
  Oxaloacetate + Acetyl-CoA <=> Citrate. Citrate + CoA <=> Acetyl-CoA + H2O + Oxaloacetate (R00351, EC 2.3.3.1). Catalysed by citrate synthase: QR300_24475, QR300_27675.
  Isocitrate <=> Oxalosuccinate. Isocitrate + NADP+ <=> Oxalosuccinate + NADPH + H+ (R01899, EC 1.1.1.42). Catalysed by isocitrate dehydrogenase: QR300_09175.
  Oxalosuccinate <=> 2-Oxoglutarate. Oxalosuccinate <=> 2-Oxoglutarate + CO2 (R00268, EC 1.1.1.42). Catalysed by isocitrate dehydrogenase: QR300_09175.
  2-Oxoglutarate <=> L-Glutamate. L-Glutamate + NADP+ + H2O <=> 2-Oxoglutarate + Ammonia + NADPH + H+ (R00248, EC 1.4.1.13, 1.4.1.4). Catalysed by glutamate dehydrogenase (NADP+): gdhA (QR300_22840); glutamate synthase (NADPH) large chain: gltB (QR300_31810); glutamate synthase (NADPH) small chain: QR300_04060, QR300_31815.
  Glycine <=> L-Serine. 5,10-Methylenetetrahydrofolate + Glycine + H2O <=> Tetrahydrofolate + L-Serine (R00945, EC 2.1.2.1). Catalysed by glycine hydroxymethyltransferase: glyA (QR300_14235), glyA (QR300_14940), glyA (QR300_24905).
  D-Glycerate <=> 2-Phospho-D-glycerate. D-Glycerate + ATP <=> 2-Phospho-D-glycerate + ADP (R08572, EC 2.7.1.165). Catalysed by glycerate 2-kinase: QR300_11090, QR300_35800.
  2-Phospho-D-glycerate <=> Phosphoenolpyruvate. 2-Phospho-D-glycerate <=> Phosphoenolpyruvate + H2O (R00658, EC 4.2.1.11). Catalysed by enolase 1/2/3: eno (QR300_25510).
  4-Methylbenzyl alcohol <=> p-Tolualdehyde. 4-Methylbenzyl alcohol + NAD+ <=> p-Tolualdehyde + NADH + H+ (R05282, EC 1.1.1.90). Catalysed by aryl-alcohol dehydrogenase: QR300_41310.
  2-Methylbenzyl alcohol <=> 2-Methylbenzaldehyde. 2-Methylbenzyl alcohol + NAD+ <=> 2-Methylbenzaldehyde + NADH + H+ (R05348, EC 1.1.1.90). Catalysed by aryl-alcohol dehydrogenase: QR300_41310.
  3-Methylbenzyl alcohol <=> 3-Methylbenzaldehyde. 3-Methylbenzyl alcohol + NAD+ <=> 3-Methylbenzaldehyde + NADH + H+ (R05347, EC 1.1.1.90). Catalysed by aryl-alcohol dehydrogenase: QR300_41310.
  5,10-Methylenetetrahydromethanopterin <=> 5-Methyl-5,6,7,8-tetrahydromethanopterin. 5,10-Methylenetetrahydromethanopterin + Reduced coenzyme F420 <=> 5-Methyl-5,6,7,8-tetrahydromethanopterin + Coenzyme F420 (R04464, EC 1.5.98.2). Catalysed by 5,10-methylenetetrahydromethanopterin reductase: QR300_07695.
  Nicotine <=> (S)-6-Hydroxynicotine. Nicotine + Acceptor + H2O <=> (S)-6-Hydroxynicotine + Reduced acceptor (R02860, EC 1.5.99.4). Catalysed by nicotine dehydrogenase subunit B: QR300_41530.
  (R)-Nicotine <=> (R)-6-Hydroxynicotine. (R)-Nicotine + Acceptor + H2O <=> (R)-6-Hydroxynicotine + Reduced acceptor (R07946, EC 1.5.99.4). Catalysed by nicotine dehydrogenase subunit B: QR300_41530.
  Acetate <=> Acetyl-CoA. ATP + Acetate + CoA <=> AMP + Diphosphate + Acetyl-CoA (R00235, EC 6.2.1.1). Catalysed by acetyl-CoA synthetase: QR300_04640, acs (QR300_11365), QR300_11615, acs (QR300_23100), QR300_34750.
  10-Formyltetrahydrofolate <=> 5,10-Methenyltetrahydrofolate. 5,10-Methenyltetrahydrofolate + H2O <=> 10-Formyltetrahydrofolate + H+ (R01655, EC 3.5.4.9). Catalysed by methylenetetrahydrofolate dehydrogenase (NADP+) / methenyltetrahydrofolate cyclohydrolase: QR300_24805.
  5,10-Methenyltetrahydrofolate <=> 5,10-Methylenetetrahydrofolate. 5,10-Methylenetetrahydrofolate + NADP+ <=> 5,10-Methenyltetrahydrofolate + NADPH (R01220, EC 1.5.1.5). Catalysed by methylenetetrahydrofolate dehydrogenase (NADP+) / methenyltetrahydrofolate cyclohydrolase: QR300_24805.
  5,10-Methylenetetrahydrofolate <=> 5-Methyltetrahydrofolate. 5-Methyltetrahydrofolate + NAD+ <=> 5,10-Methylenetetrahydrofolate + NADH + H+ (R07168, EC 1.5.1.54). Catalysed by methylenetetrahydrofolate reductase (NADH): metF (QR300_31385).
  (2R)-3-Sulfolactate <=> 3-Sulfopyruvate. (2R)-3-Sulfolactate + NAD+ <=> 3-Sulfopyruvate + NADH + H+ (R07136, EC 1.1.1.37). Catalysed by malate dehydrogenase: QR300_24825.
  D-Galactonate <=> 2-Dehydro-3-deoxy-D-galactonate. D-Galactonate <=> 2-Dehydro-3-deoxy-D-galactonate + H2O (R03033, EC 4.2.1.6). Catalysed by galactonate dehydratase: dgoD (QR300_12310), QR300_29725.
  5-Carboxymethyl-2-hydroxymuconate <=> 5-Carboxy-2-oxohept-3-enedioate (R04379, EC 5.3.3.10). Catalysed by 5-carboxymethyl-2-hydroxymuconate isomerase: QR300_30890.
  Ascorbate <=> L-Ascorbate 6-phosphate. Protein N(pi)-phospho-L-histidine + Ascorbate <=> Protein histidine + L-Ascorbate 6-phosphate (R07671, EC 2.7.1.194). Catalysed by ascorbate PTS system EIIA or EIIAB component: QR300_39925; ascorbate PTS system EIIC component: QR300_39930.
  3-Oxopropanoate <=> Acetyl-CoA. 3-Oxopropanoate + CoA + NAD+ <=> Acetyl-CoA + CO2 + NADH + H+ (R00705, EC 1.2.1.18, 1.2.1.27). Catalysed by malonate-semialdehyde dehydrogenase (acetylating) / methylmalonate-semialdehyde dehydrogenase: QR300_27745.
  3-Oxopropanoate <=> Acetyl-CoA. 3-Oxopropanoate + CoA + NADP+ <=> Acetyl-CoA + CO2 + NADPH + H+ (R00706, EC 1.2.1.18). Catalysed by malonate-semialdehyde dehydrogenase (acetylating) / methylmalonate-semialdehyde dehydrogenase: QR300_27745.
  D-Fructose 6-phosphate <=> D-Fructose 1,6-bisphosphate. ATP + D-Fructose 6-phosphate <=> ADP + D-Fructose 1,6-bisphosphate (R00756, EC 2.7.1.11). Catalysed by ATP-dependent phosphofructokinase / diphosphate-dependent phosphofructokinase: QR300_06765, QR300_14660, QR300_22730, QR300_31295.
  2-Oxo-2,3-dihydrofuran-5-acetate <=> 3-Oxoadipate. 2-Oxo-2,3-dihydrofuran-5-acetate + H2O <=> 3-Oxoadipate (R02991, EC 3.1.1.24). Catalysed by 3-oxoadipate enol-lactonase / 4-carboxymuconolactone decarboxylase: pcaC (QR300_11295), pcaC (QR300_28980).
  Benzyl alcohol <=> Benzaldehyde. Benzyl alcohol + NAD+ <=> Benzaldehyde + NADH + H+ (R01763, EC 1.1.1.90). Catalysed by aryl-alcohol dehydrogenase: QR300_41310.
  Thiosulfate <=> Tetrathionate. 2 Thiosulfate + Decylubiquinone <=> Tetrathionate + Decylubiquinol (R07177, EC 1.8.5.2). Catalysed by thiosulfate dehydrogenase (quinone) large subunit: QR300_00145, QR300_18435, QR300_24655.
  (Z)-But-2-ene-1,2,3-tricarboxylate <=> (2S,3R)-3-Hydroxybutane-1,2,3-tricarboxylate. (2S,3R)-3-Hydroxybutane-1,2,3-tricarboxylate <=> (Z)-But-2-ene-1,2,3-tricarboxylate + H2O (R04425, EC 4.2.1.99). Catalysed by aconitate hydratase A / 2-methylisocitrate dehydratase: acnA.
  Acetaldehyde <=> Acetate. Acetaldehyde + NAD+ + H2O <=> Acetate + NADH + H+ (R00710, EC 1.2.1.3). Catalysed by aldehyde dehydrogenase (NAD+): QR300_01000, QR300_23400, QR300_25300, QR300_30350, QR300_41925.
  Acetate <=> Acetyl-CoA. ATP + Acetate + CoA <=> ADP + Acetyl-CoA + Orthophosphate (R00229, EC 6.2.1.13). Catalysed by acetate---CoA ligase (ADP-forming): QR300_18445.
  Acetaldehyde <=> Acetate. Acetaldehyde + NADP+ + H2O <=> Acetate + NADPH + H+ (R00711, EC 1.2.1.-). Catalysed by aldehyde dehydrogenase: QR300_08015, QR300_11445.
  Glycolate <=> Glyoxylate. Glycolate + Oxygen <=> Glyoxylate + Hydrogen peroxide (R00475, EC 1.1.3.15). Catalysed by glycolate dehydrogenase FAD-linked subunit: QR300_26495, QR300_38345.
  Glycolate <=> Glyoxylate. Glycolate + Acceptor <=> Glyoxylate + Reduced acceptor (R00476, EC 1.1.99.14). Catalysed by glycolate dehydrogenase FAD-linked subunit: QR300_26495, QR300_38345.
  Succinate + 2-Hydroxy-2,4-pentadienoate <=> 2-Hydroxy-6-oxonona-2,4-diene-1,9-dioate. 2-Hydroxy-2,4-pentadienoate + Succinate <=> 2-Hydroxy-6-oxonona-2,4-diene-1,9-dioate + H2O (R02603, EC 3.7.1.14). Catalysed by 2-hydroxy-6-oxonona-2,4-dienedioate hydrolase: QR300_03400.
  Fumarate + Acetoacetate <=> 4-Fumarylacetoacetate. Acetoacetate + Fumarate <=> 4-Fumarylacetoacetate + H2O (R01364, EC 3.7.1.2). Catalysed by fumarylacetoacetase: fahA (QR300_19335).
  (S)-Malate <=> Glyoxylate. (S)-Malate + CoA <=> Acetyl-CoA + H2O + Glyoxylate (R00472, EC 2.3.3.9). Catalysed by malate synthase: aceB (QR300_01260), aceB (QR300_11565).
  Pyruvate <=> Phosphoenolpyruvate. ATP + Pyruvate <=> ADP + Phosphoenolpyruvate (R00200, EC 2.7.1.40). Catalysed by pyruvate kinase: pyk (QR300_14675), pyk (QR300_31920).
  Phosphoenolpyruvate <=> Enolpyruvoyl-2-diphospho-5'-guanosine. Phosphoenolpyruvate + GTP <=> Enolpyruvoyl-2-diphospho-5'-guanosine + Diphosphate (R12646, EC 2.7.7.105). Catalysed by 2-phospho-L-lactate/phosphoenolpyruvate guanylyltransferase: cofC.
  Enolpyruvoyl-2-diphospho-5'-guanosine + 7,8-Didemethyl-8-hydroxy-5-deazariboflavin <=> Dehydro coenzyme F420-0. Enolpyruvoyl-2-diphospho-5'-guanosine + 7,8-Didemethyl-8-hydroxy-5-deazariboflavin <=> GMP + Dehydro coenzyme F420-0 (R12648, EC 2.7.8.28). Catalysed by LPPG:FO 2-phospho-L-lactate transferase: cofD.
  Dehydro coenzyme F420-0 <=> Coenzyme F420-0. Coenzyme F420-0 + FMN <=> Dehydro coenzyme F420-0 + Reduced FMN (R12720, EC 1.3.8.17). Catalysed by dehydro coenzyme F420 reductase / coenzyme F420-0:L-glutamate ligase / coenzyme F420-1:gamma-L-glutamate ligase: QR300_25825.
  Pyruvate <=> Acetyl-CoA. Pyruvate + CoA + NAD+ <=> Acetyl-CoA + CO2 + NADH + H+ (R00209, EC 1.2.1.104). Catalysed by pyruvate dehydrogenase E1 component: QR300_04475, aceE (QR300_29860), aceE (QR300_31035); dihydrolipoyl dehydrogenase: lpdA (QR300_04075), lpdA (QR300_31050); pyruvate dehydrogenase E2 component (dihydrolipoyllysine-residue acetyltransferase): QR300_11305, sucB (QR300_31045).
  Pyruvate + Succinate semialdehyde <=> 2,4-Dihydroxyhept-2-enedioate. Succinate semialdehyde + Pyruvate <=> 2,4-Dihydroxyhept-2-enedioate (R01647, EC 4.1.2.52). Catalysed by 4-hydroxy-2-oxoheptanedioate aldolase: QR300_06155.
  Succinate semialdehyde <=> Succinate. Succinate semialdehyde + NAD+ + H2O <=> Succinate + NADH + H+ (R00713, EC 1.2.1.16). Catalysed by succinate-semialdehyde dehydrogenase / glutarate-semialdehyde dehydrogenase: QR300_00045, QR300_02655, QR300_04125, QR300_24615, QR300_42180.
  Succinate semialdehyde <=> Succinate. Succinate semialdehyde + NADP+ + H2O <=> Succinate + NADPH + H+ (R00714, EC 1.2.1.16, 1.2.1.79). Catalysed by succinate-semialdehyde dehydrogenase / glutarate-semialdehyde dehydrogenase: QR300_00045, QR300_02655, QR300_04125, QR300_24615, QR300_42180.
  (S)-3-Hydroxybutanoyl-CoA <=> Acetoacetyl-CoA. (S)-3-Hydroxybutanoyl-CoA + NADP+ <=> Acetoacetyl-CoA + NADPH + H+ (R01976, EC 1.1.1.157). Catalysed by 3-hydroxybutyryl-CoA dehydrogenase: QR300_05530, QR300_09215, QR300_11040, QR300_14845, QR300_21680, QR300_35120, QR300_36050.
  Oxaloacetate <=> Phosphoenolpyruvate. GTP + Oxaloacetate <=> GDP + Phosphoenolpyruvate + CO2 (R00431, EC 4.1.1.32). Catalysed by phosphoenolpyruvate carboxykinase (GTP): QR300_17045.
  Oxaloacetate <=> Phosphoenolpyruvate. ITP + Oxaloacetate <=> IDP + Phosphoenolpyruvate + CO2 (R00726, EC 4.1.1.32). Catalysed by phosphoenolpyruvate carboxykinase (GTP): QR300_17045.
  Adipate semialdehyde <=> Adipate. Adipate semialdehyde + NADP+ + H2O <=> Adipate + NADPH + H+ (R05099, EC 1.2.1.4). Catalysed by NADP-dependent aldehyde dehydrogenase: QR300_32505.
  L-Glutamate <=> L-Glutamine. 2 L-Glutamate + NADP+ <=> L-Glutamine + 2-Oxoglutarate + NADPH + H+ (R00114, EC 1.4.1.13). Catalysed by glutamate synthase (NADPH) large chain: gltB; glutamate synthase (NADPH) small chain: QR300_04060, QR300_31815.
  L-Glutamate <=> 2-Oxoglutarate. L-Glutamate + NAD+ + H2O <=> 2-Oxoglutarate + Ammonia + NADH + H+ (R00243, EC 1.4.1.2). Catalysed by glutamate dehydrogenase: QR300_26000.
  2-Oxoglutarate <=> Succinyl-CoA. 2-Oxoglutarate + CoA + NAD+ <=> Succinyl-CoA + CO2 + NADH + H+ (R08549, EC 1.2.1.105). Catalysed by dihydrolipoyl dehydrogenase: lpdA; multifunctional 2-oxoglutarate metabolism enzyme: QR300_15430.
  L-Glutamate <=> 4-Aminobutanoate. L-Glutamate <=> 4-Aminobutanoate + CO2 (R00261, EC 4.1.1.15). Catalysed by glutamate decarboxylase: QR300_23430.
  4-Aminobutanoate <=> Succinate semialdehyde. 4-Aminobutanoate + 2-Oxoglutarate <=> Succinate semialdehyde + L-Glutamate (R01648, EC 2.6.1.19). Catalysed by 4-aminobutyrate aminotransferase: QR300_04130, QR300_11190; 4-aminobutyrate aminotransferase / (S)-3-amino-2-methylpropionate transaminase / 5-aminovalerate transaminase: gabT.
  L-Glutamate <=> L-Glutamyl-tRNA(Glu). tRNA(Glu) + L-Glutamate + ATP <=> L-Glutamyl-tRNA(Glu) + Diphosphate + AMP (R05578, EC 6.1.1.17). Catalysed by glutamyl-tRNA synthetase: gltX (QR300_13865).
  L-Glutamyl-tRNA(Glu) <=> (S)-4-Amino-5-oxopentanoate. L-Glutamyl-tRNA(Glu) + NADPH + H+ <=> (S)-4-Amino-5-oxopentanoate + tRNA(Glu) + NADP+ (R04109, EC 1.2.1.70). Catalysed by glutamyl-tRNA reductase: QR300_19735.
  (S)-4-Amino-5-oxopentanoate <=> 5-Aminolevulinate. 5-Aminolevulinate <=> (S)-4-Amino-5-oxopentanoate (R02272, EC 5.4.3.8). Catalysed by glutamate-1-semialdehyde 2,1-aminomutase: hemL (QR300_19595).
  5-Aminolevulinate <=> Porphobilinogen. 2 5-Aminolevulinate <=> Porphobilinogen + 2 H2O (R00036, EC 4.2.1.24). Catalysed by porphobilinogen synthase: hemB (QR300_19720).
  Porphobilinogen <=> Hydroxymethylbilane. 4 Porphobilinogen + H2O <=> Hydroxymethylbilane + 4 Ammonia (R00084, EC 2.5.1.61). Catalysed by hydroxymethylbilane synthase: hemC (QR300_11150), hemC (QR300_19730).
  Hydroxymethylbilane <=> Uroporphyrinogen III. Hydroxymethylbilane <=> Uroporphyrinogen III + H2O (R03165, EC 4.2.1.75). Catalysed by uroporphyrinogen-III synthase: QR300_26310; uroporphyrinogen III methyltransferase / synthase: QR300_19725.
  Uroporphyrinogen III <=> Precorrin 2. 2 S-Adenosyl-L-methionine + Uroporphyrinogen III <=> 2 S-Adenosyl-L-homocysteine + Precorrin 2 (R03194, EC 2.1.1.107). Catalysed by uroporphyrin-III C-methyltransferase / precorrin-2 dehydrogenase / sirohydrochlorin ferrochelatase: cobA (QR300_08990); uroporphyrinogen III methyltransferase / synthase: QR300_19725.
  Precorrin 2 <=> Sirohydrochlorin. Precorrin 2 + NAD+ <=> Sirohydrochlorin + NADH + H+ (R03947, EC 1.3.1.76). Catalysed by uroporphyrin-III C-methyltransferase / precorrin-2 dehydrogenase / sirohydrochlorin ferrochelatase: cobA.
  3-Phospho-D-glycerate <=> 3-Phosphonooxypyruvate. 3-Phospho-D-glycerate + NAD+ <=> 3-Phosphonooxypyruvate + NADH + H+ (R01513, EC 1.1.1.95). Catalysed by D-3-phosphoglycerate dehydrogenase / 2-oxoglutarate reductase: serA (QR300_14010).
  D-Fructose 6-phosphate <=> D-Erythrose 4-phosphate. D-Fructose 6-phosphate + Orthophosphate <=> Acetyl phosphate + D-Erythrose 4-phosphate + H2O (R00761, EC 4.1.2.22). Catalysed by xylulose-5-phosphate/fructose-6-phosphate phosphoketolase: QR300_06355.
  D-Fructose 6-phosphate <=> D-Fructose 1,6-bisphosphate. Diphosphate + D-Fructose 6-phosphate <=> Orthophosphate + D-Fructose 1,6-bisphosphate (R00764, EC 2.7.1.90). Catalysed by ATP-dependent phosphofructokinase / diphosphate-dependent phosphofructokinase: QR300_06765, QR300_14660, QR300_22730, QR300_31295.
  D-Ribose 5-phosphate <=> 5-Phospho-alpha-D-ribose 1-diphosphate. ATP + D-Ribose 5-phosphate <=> AMP + 5-Phospho-alpha-D-ribose 1-diphosphate (R01049, EC 2.7.6.1). Catalysed by ribose-phosphate pyrophosphokinase: QR300_17410.
  Hydrogen sulfide + O-Acetyl-L-serine <=> Acetate + L-Cysteine. O-Acetyl-L-serine + Hydrogen sulfide <=> L-Cysteine + Acetate (R00897, EC 2.5.1.47). Catalysed by cysteine synthase: QR300_36775.
  L-Serine <=> 5,10-Methylenetetrahydromethanopterin. L-Serine + 5,6,7,8-Tetrahydromethanopterin <=> 5,10-Methylenetetrahydromethanopterin + Glycine + H2O (R09099, EC 2.1.2.1). Catalysed by glycine hydroxymethyltransferase: glyA.
  2-Phospho-D-glycerate <=> 3-Phospho-D-glycerate (R01518, EC 5.4.2.11). Catalysed by 2,3-bisphosphoglycerate-dependent phosphoglycerate mutase: QR300_23770.
  alpha-D-Glucose 6-phosphate <=> beta-D-Fructose 6-phosphate (R02740, EC 5.3.1.9). Catalysed by glucose-6-phosphate isomerase: pgi.
  Homogentisate <=> 4-Maleylacetoacetate. Homogentisate + Oxygen <=> 4-Maleylacetoacetate (R02519, EC 1.13.11.5). Catalysed by homogentisate 1,2-dioxygenase: hmgA (QR300_33535).
  Benzene-1,2,4-triol <=> 2-Maleylacetate. Benzene-1,2,4-triol + Oxygen <=> 2-Maleylacetate (R03891, EC 1.13.11.37). Catalysed by hydroxyquinol 1,2-dioxygenase: QR300_03065.
  Benzene-1,2,4-triol <=> 3-Hydroxy-cis,cis-muconate. Benzene-1,2,4-triol + Oxygen <=> 3-Hydroxy-cis,cis-muconate (R04061, EC 1.13.11.37). Catalysed by hydroxyquinol 1,2-dioxygenase: QR300_03065.
  Maleylpyruvate <=> 3-Fumarylpyruvate (R03868, EC 5.2.1.4). Catalysed by maleylpyruvate isomerase: QR300_32140.
  4-Hydroxybenzoate <=> Phenol. 4-Hydroxybenzoate <=> Phenol + CO2 (R01238, EC 4.1.1.61). Catalysed by vanillate/4-hydroxybenzoate decarboxylase subunit C: QR300_40455; flavin prenyltransferase: QR300_19545, QR300_40460; vanillate/4-hydroxybenzoate decarboxylase subunit D: QR300_40450.
  3,4-Dihydroxybenzoate <=> 3-Carboxy-cis,cis-muconate. 3,4-Dihydroxybenzoate + Oxygen <=> 3-Carboxy-cis,cis-muconate (R01631, EC 1.13.11.3). Catalysed by protocatechuate 3,4-dioxygenase, alpha subunit: pcaG (QR300_28990); protocatechuate 3,4-dioxygenase, beta subunit: pcaH (QR300_28995).
  Formate <=> CO2. Formate + NAD+ <=> H+ + CO2 + NADH (R00519, EC 1.17.1.9). Catalysed by formate dehydrogenase major subunit: fdh (QR300_04250); formate dehydrogenase subunit gamma: QR300_33695.
  4-Hydroxybenzoate <=> 3,4-Dihydroxybenzoate. 4-Hydroxybenzoate + Oxygen + NADPH + H+ <=> 3,4-Dihydroxybenzoate + NADP+ + H2O (R01298, EC 1.14.13.2). Catalysed by p-hydroxybenzoate 3-monooxygenase: QR300_12085.
  2,3-Dihydroxybenzoate <=> Catechol. 2,3-Dihydroxybenzoate <=> Catechol + CO2 (R00821, EC 4.1.1.46). Catalysed by 2,3-dihydroxybenzoate decarboxylase: QR300_01580.
  Formaldehyde <=> Formate. Formaldehyde + NAD+ + H2O <=> Formate + NADH + H+ (R00604, EC 1.2.1.46). Catalysed by glutathione-independent formaldehyde dehydrogenase: QR300_06335, QR300_35525.
  Formaldehyde <=> Formate. 2 Formaldehyde + H2O <=> Formate + Methanol (R00614, EC 1.2.98.1). Catalysed by formaldehyde dismutase / methanol dehydrogenase: mdo (QR300_11405).
  S-(Hydroxymethyl)glutathione <=> S-Formylglutathione. S-(Hydroxymethyl)glutathione + NAD+ <=> S-Formylglutathione + NADH + H+ (R06983, EC 1.1.1.284). Catalysed by S-(hydroxymethyl)glutathione dehydrogenase / alcohol dehydrogenase: QR300_30445.
  Formaldehyde <=> 5,10-Methylenetetrahydromethanopterin. 5,6,7,8-Tetrahydromethanopterin + Formaldehyde <=> 5,10-Methylenetetrahydromethanopterin + H2O (R08058, EC 4.2.1.147). Catalysed by 5,6,7,8-tetrahydromethanopterin hydro-lyase: fae (QR300_02665).
  D-Gluconic acid <=> 6-Phospho-D-gluconate. ATP + D-Gluconic acid <=> ADP + 6-Phospho-D-gluconate (R01737, EC 2.7.1.12). Catalysed by gluconokinase: QR300_25060.
  L-Aspartate 4-semialdehyde <=> (2S,4S)-4-Hydroxy-2,3,4,5-tetrahydrodipicolinate. L-Aspartate 4-semialdehyde + Pyruvate <=> (2S,4S)-4-Hydroxy-2,3,4,5-tetrahydrodipicolinate + H2O (R10147, EC 4.3.3.7). Catalysed by 4-hydroxy-tetrahydrodipicolinate synthase: dapA (QR300_03255), QR300_09640, dapA (QR300_13050), QR300_32435, QR300_40620.
  L-2,4-Diaminobutanoate <=> 1,3-Diaminopropane. L-2,4-Diaminobutanoate <=> 1,3-Diaminopropane + CO2 (R07650, EC 4.1.1.86). Catalysed by L-2,4-diaminobutyrate decarboxylase: QR300_17970, QR300_31900.
  Ectoine <=> 5-Hydroxyectoine. Ectoine + 2-Oxoglutarate + Oxygen <=> 5-Hydroxyectoine + Succinate + CO2 (R08050, EC 1.14.11.55). Catalysed by ectoine hydroxylase: thpD (QR300_32515).
  3-Hydroxypimeloyl-CoA <=> 3-Oxopimeloyl-CoA. 3-Hydroxypimeloyl-CoA + NAD+ <=> 3-Oxopimeloyl-CoA + NADH + H+ (R05305, EC 1.1.1.35). Catalysed by 3-hydroxyacyl-CoA dehydrogenase / enoyl-CoA hydratase / 3-hydroxybutyryl-CoA epimerase: QR300_09620.
  3-Oxopimeloyl-CoA <=> Glutaryl-CoA. 3-Oxopimeloyl-CoA + CoA <=> Glutaryl-CoA + Acetyl-CoA (R05586, EC 2.3.1.16). Catalysed by acetyl-CoA acyltransferase: QR300_02025, QR300_30260, QR300_12130.
  Xanthine <=> Urate. Xanthine + NAD+ + H2O <=> Urate + NADH + H+ (R02103, EC 1.17.1.4). Catalysed by xanthine dehydrogenase YagR molybdenum-binding subunit: QR300_03600, QR300_04545, QR300_33725, QR300_40145, QR300_40725; xanthine dehydrogenase YagS FAD-binding subunit: QR300_03595, QR300_04540, QR300_33730, QR300_40140, QR300_40730; xanthine dehydrogenase YagT iron-sulfur-binding subunit: QR300_03590, QR300_04535, QR300_33735, QR300_40135, QR300_40735.
  Urate <=> 5-Hydroxyisourate. Urate + Oxygen + H2O <=> 5-Hydroxyisourate + Hydrogen peroxide (R02106, EC 1.7.3.3). Catalysed by urate oxidase: pucL (QR300_11575).
  5-Hydroxyisourate <=> 5-Hydroxy-2-oxo-4-ureido-2,5-dihydro-1H-imidazole-5-carboxylate. 5-Hydroxyisourate + H2O <=> 5-Hydroxy-2-oxo-4-ureido-2,5-dihydro-1H-imidazole-5-carboxylate (R06601, EC 3.5.2.17). Catalysed by 5-hydroxyisourate hydrolase: uraH (QR300_11580).
  5-Hydroxy-2-oxo-4-ureido-2,5-dihydro-1H-imidazole-5-carboxylate <=> (S)-Allantoin. 5-Hydroxy-2-oxo-4-ureido-2,5-dihydro-1H-imidazole-5-carboxylate <=> (S)-Allantoin + CO2 (R06604, EC 4.1.1.97). Catalysed by 2-oxo-4-hydroxy-4-carboxy-5-ureidoimidazoline decarboxylase: uraD (QR300_11585), QR300_24975.
  (S)-Allantoin <=> Allantoate. (S)-Allantoin + H2O <=> Allantoate (R02425, EC 3.5.2.5). Catalysed by allantoinase: allB (QR300_01290).
  Allantoate <=> (S)-Ureidoglycolate + Urea. Allantoate + H2O <=> (S)-Ureidoglycolate + Urea (R02422, EC 3.5.3.4). Catalysed by allantoicase: alc (QR300_01295), alc (QR300_11540).
  Urea <=> HCO3- + Ammonia. Urea + 2 H2O <=> HCO3- + 2 Ammonia (R13420, EC 3.5.1.5). Catalysed by urease subunit alpha: QR300_06835; urease subunit beta: QR300_06840; urease subunit gamma: QR300_06845.
  Ammonia <=> L-Glutamine. ATP + L-Glutamate + Ammonia <=> ADP + Orthophosphate + L-Glutamine (R00253, EC 6.3.1.2). Catalysed by glutamine synthetase: QR300_05795, QR300_09330, glnA (QR300_30720), glnA (QR300_30960).
  (S)-Allantoin <=> (R)(-)-Allantoin (R03925, EC 5.1.99.3). Catalysed by allantoin racemase: QR300_01285.
  1,3,7-Trimethyluric acid <=> 3,6,8-Trimethylallantoin. 1,3,7-Trimethyluric acid + Oxygen + 2 H2O <=> 3,6,8-Trimethylallantoin + CO2 + Hydrogen peroxide (R07981, EC 1.7.3.3). Catalysed by urate oxidase: pucL.
  Acrylic acid <=> Propenoyl-CoA. Acetyl-CoA + Acrylic acid <=> Acetate + Propenoyl-CoA (R05509, EC 2.8.3.12). Catalysed by glutaconate CoA-transferase, subunit A: QR300_29010; glutaconate CoA-transferase, subunit B: QR300_29005.
  Acrylic acid <=> Acrylamide. Acrylic acid + Ammonia <=> Acrylamide + H2O (R05551, EC 3.5.1.4). Catalysed by amidase: QR300_07620, QR300_22815, QR300_25025.
  Acrylamide <=> Acrylonitrile. Acrylamide <=> Acrylonitrile + H2O (R05379, EC 4.2.1.84). Catalysed by nitrile hydratase subunit alpha: nthA (QR300_35820), nthA (QR300_37820); nitrile hydratase subunit beta: nthB (QR300_37815).
  O-Succinyl-L-homoserine + Hydrogen sulfide <=> L-Homocysteine + Succinate (R01288, EC 2.5.1.48). Catalysed by cystathionine gamma-synthase: QR300_17125.
  3-Oxoadipate <=> 2-Maleylacetate. 3-Oxoadipate + NAD+ <=> 2-Maleylacetate + NADH + H+ (R02988, EC 1.3.1.32). Catalysed by maleylacetate reductase: QR300_03070.
  3-Oxoadipate <=> 2-Maleylacetate. 3-Oxoadipate + NADP+ <=> 2-Maleylacetate + NADPH + H+ (R02989, EC 1.3.1.32). Catalysed by maleylacetate reductase: QR300_03070.
  Thiosulfate <=> Sulfite. Thiosulfate + Cyanide ion <=> Sulfite + Thiocyanate (R01931, EC 2.8.1.1). Catalysed by thiosulfate/3-mercaptopyruvate sulfurtransferase: QR300_12555, QR300_20095.
  D-Glucose 1-phosphate <=> UDP-glucose. UTP + D-Glucose 1-phosphate <=> Diphosphate + UDP-glucose (R00289, EC 2.7.7.9). Catalysed by UTP--glucose-1-phosphate uridylyltransferase: galU (QR300_17805).
  UDP-glucose <=> UDP-glucuronate. UDP-glucose + H2O + 2 NAD+ <=> UDP-glucuronate + 2 NADH + 2 H+ (R00286, EC 1.1.1.22). Catalysed by UDPglucose 6-dehydrogenase: QR300_25760, QR300_38135.
  O-Phospho-L-serine <=> L-Serine. O-Phospho-L-serine + H2O <=> L-Serine + Orthophosphate (R00582, EC 3.1.3.3). Catalysed by phosphoserine phosphatase: QR300_22150, serB (QR300_32880).
  Ethanol <=> Acetaldehyde. Ethanol + NADP+ <=> Acetaldehyde + NADPH + H+ (R00746, EC 1.1.1.2). Catalysed by alcohol/geraniol dehydrogenase (NADP+): QR300_24105; alcohol dehydrogenase (NADP+): QR300_26500.
  Ethanol <=> Acetaldehyde. Ethanol + NAD+ <=> Acetaldehyde + NADH + H+ (R00754, EC 1.1.1.1). Catalysed by alcohol dehydrogenase: QR300_01805, QR300_35615; S-(hydroxymethyl)glutathione dehydrogenase / alcohol dehydrogenase: QR300_30445; alcohol dehydrogenase, propanol-preferring: QR300_27965.
  D-Fructose 1-phosphate <=> Glycerone phosphate. D-Fructose 1-phosphate <=> Glycerone phosphate + D-Glyceraldehyde (R02568, EC 4.1.2.13). Catalysed by fructose-bisphosphate aldolase, class II: QR300_01920, QR300_05205, fbaA, QR300_34435.
  alpha-D-Glucose <=> beta-D-Glucose (R01602, EC 5.1.3.3). Catalysed by aldose 1-epimerase: QR300_20805, QR300_29695.
